One subsystem of SRR9206212.asm1 (Gibbons-Lab/2021_microbiome_course_data), a genome-scale metabolic model of an organism or community that the file does not name: 31 reactions and 33 genes.
The model file names no subsystems; reactions are grouped by the subsystem or pathway that their identifiers have in BiGG, VMH, KEGG or MetaCyc, so a group may be only a fragment of its pathway.

reaction | equation | compartment | EC | gene rule | PMID
Acireductone dioxygenase | 1,2-Dihydroxy-5-(methylthio)pent-1-en-3-one + O2 -> 4-Methylthio-2-oxobutanoate + Formate + H+ | cytosol | 1.13.11.54 | - | -
Methionine transaminase | 4-Methylthio-2-oxobutanoate + L-Glutamate <-> 2-Oxoglutarate + H+ + L-Methionine | cytosol | 2.6.1.5, 2.6.1.57 | k79_335_3 | -
Methionine adenosyltransferase | ATP + H2O + L-Methionine -> S-Adenosyl-L-methionine + Phosphate + Diphosphate | cytosol | 2.5.1.6 | k79_993_109 or (k79_295_26 and k79_993_109) | -
Cytosine 5 methyltransferase | S-Adenosyl-L-methionine + Cytosine <-> 5-Methylcytosine + S-Adenosyl-L-homocysteine + H+ | cytosol | 2.1.1.37 | k79_838_35 | -
S-adenosylhomocysteine nucleosidase | S-Adenosyl-L-homocysteine + H2O -> Adenine + S-Ribosyl-L-homocysteine | cytosol | 3.2.2.9 | k79_307_6 or k79_401_94 or k79_4_8 | -
S-ribosylhomocysteine cleavage enzyme | S-Ribosyl-L-homocysteine -> 4,5-dihydroxy-2,3-pentanedione + L-Homocysteine | cytosol | 4.4.1.21 | k79_993_82 | -
Autoinducer-2 kinase | ATP + 4,5-dihydroxy-2,3-pentanedione -> ADP + (4S)-4-hydroxy-5-phosphonooxypentane-2,3-dione + H+ | cytosol | - | k79_1030_7 | -
Phospho-AI-2 isomerase | (4S)-4-hydroxy-5-phosphonooxypentane-2,3-dione -> 3-hydroxy-5-phosphonooxypentane-2,4-dione | cytosol | - | - | -
3-hydroxy-2,4-pentadione 5-phosphate thiolase | CoA + 3-hydroxy-5-phosphonooxypentane-2,4-dione -> Acetyl-CoA + Dihydroxyacetone phosphate | cytosol | - | k79_1030_9 | -
Homoserine O trans acetylase | Acetyl-CoA + L-Homoserine -> O Acetyl L homoserine + CoA | cytosol | 2.3.1.31 | k79_1092_48 or k79_1092_49 or k79_50_7 | -
O acetylhomoserine  thiol  lyase | O Acetyl L homoserine + Methanethiol -> Acetate + H+ + L-Methionine | cytosol | 2.5.1.49 | k79_1092_49 or (k79_1092_49 and k79_761_10) | -
HCYSS2 | Acetate + H+ + L-Homocysteine + Sulfite + Oxidized thioredoxin -> O Acetyl L homoserine + Reduced thioredoxin + Thiosulfate | cytosol | - | k79_1092_49 | -
O acetylhomoserine  thiol  lyase | O Acetyl L homoserine + Hydrogen sulfide -> Acetate + H+ + L-Homocysteine | cytosol | 2.5.1.49 | k79_1092_49 or k79_215_33 or k79_401_92 | -
Metb1 (rev) | O Acetyl L homoserine + L-Cysteine <-> Acetate + L-Cystathionine + H+ | cytosol | 2.5.1.48 | k79_401_92 or k79_961_40 | -
Cystathionine g lyase | L-Cystathionine + H2O -> 2-Oxobutanoate + L-Cysteine + Ammonium | cytosol | 4.4.1.1 | k79_401_92 | -
O-succinylhomoserine lyase (L-cysteine) | L-Cysteine + O-Succinyl-L-homoserine -> L-Cystathionine + H+ + Succinate | cytosol | 2.5.1.48 | k79_1092_49 or k79_401_92 or k79_961_40 | -
Cystathionine b-lyase | L-Cystathionine + H2O -> L-Homocysteine + Ammonium + Pyruvate | cytosol | 4.4.1.8 | k79_401_92 or k79_40_12 or k79_40_7 or k79_961_41 | -
Adenosylhomocysteinase | S-Adenosyl-L-homocysteine + H2O <-> Adenosine + L-Homocysteine | cytosol | 3.3.1.1 | k79_307_6 | -
Cystathionine beta synthase | L-Homocysteine + L-Serine -> L-Cystathionine + H2O | cytosol | 4.2.1.22 | k79_401_93 or k79_761_10 or k79_773_5 | -
Homocysteine S-methyltransferase | S-Adenosyl-L-methionine + L-Homocysteine -> S-Adenosyl-L-homocysteine + H+ + L-Methionine | cytosol | 2.1.1.10 | k79_41_86 or k79_961_38 or k79_961_39 | -
Methionine g lyase | H2O + L-Methionine -> 2-Oxobutanoate + Methanethiol + Ammonium | cytosol | 4.4.1.11 | k79_215_33 or k79_401_92 | -
MS_1 | L-Homocysteine + 5 Methyltetrahydropteroyltri L glutamate C25H36N8O12 <-> Tetrahydropteroyltri L glutamate C24H34N8O12 + L-Methionine | cytosol | - | k79_764_46 | -
Methionine synthase | 5-Methyltetrahydrofolate + L-Homocysteine -> H+ + L-Methionine + 5,6,7,8-Tetrahydrofolate | cytosol | 2.1.1.13 | k79_434_53 or k79_961_38 or (k79_434_53 and k79_961_38) or (k79_434_53 and k79_961_39) | -
5 methyltetrahydropteroyltriglutamate homocysteine S methyltransferase | L-Homocysteine + 5 Methyltetrahydropteroyltri L glutamate C25H36N8O12 -> Tetrahydropteroyltri L glutamate C24H34N8O12 + L-Methionine | cytosol | 2.1.1.14 | k79_434_53 | -
O succinylhomoserine lyase  H2S | Hydrogen sulfide + O-Succinyl-L-homoserine <-> L-Homocysteine + Succinate + H+ | cytosol | 2.5.1.-, 2.5.1.48 | k79_215_33 or k79_961_40 | -
O-succinylhomoserine lyase (H2S) | Hydrogen sulfide + O-Succinyl-L-homoserine <-> H+ + L-Homocysteine + Succinate | cytosol | 2.5.1.-, 2.5.1.48 | k79_1092_49 or k79_401_92 | -
L-methionine-S-oxide reductase | L-Methionine Sulfoxide + Reduced thioredoxin -> H2O + L-Methionine + Oxidized thioredoxin | cytosol | 1.8.4.13, 1.8.4.14 | k79_1092_77 or k79_215_32 or k79_227_7 or k79_635_23 or (k79_1092_77 and k79_227_7) or (k79_215_32 and k79_227_7) or (k79_227_7 and k79_501_11) | -
L-methionine-R-sulfoxide reductase | L-methionine-R-sulfoxide + Reduced thioredoxin -> H2O + L-Methionine + Oxidized thioredoxin | cytosol | 1.8.4.14 | k79_1092_77 or k79_215_32 or k79_227_7 or (k79_1092_77 and k79_227_7) or (k79_215_32 and k79_227_7) | -
1 2 dihydroxy 3 keto 5 methylthiopentene dioxygenase  2 keto 4 methylthiobutyrate | 1 2 dihydroxy 3 keto 5 methylthiopentene + O2 -> 2-keto-4-methylthiobutyrate + Formate | cytosol | - | k79_359_110 | -
Homoserine O-succinyltransferase | L-Homoserine + Succinyl-CoA -> CoA + O-Succinyl-L-homoserine | cytosol | 2.3.1.46 | k79_1092_48 | -
O succinylhomoserine lyase  elimination   reversible | H2O + O-Succinyl-L-homoserine -> 2-Oxobutanoate + H+ + Ammonium + Succinate | cytosol | 2.5.1.48, 4.2.99.9 | k79_401_92 or k79_961_40 | -

Subsystem: Methionine Metabolism